A KEGG organism pathway
Organism: Sphingomonas piscis (Prokaryotes > Bacteria > Alphaproteobacteria > Sphingomonas)
Projected from a reference pathway through KEGG orthologs, so not all of it need apply to this organism.

Reaction sequence 1 (genes listed for only part of it)
(1) Acetyl-CoA => Malonyl-CoA. ATP + Acetyl-CoA + HCO3- <=> ADP + Orthophosphate + Malonyl-CoA (R00742, EC 6.4.1.2). Catalysed by acetyl-CoA carboxylase, biotin carboxylase subunit: accC (G7077_03525); acetyl-CoA carboxylase carboxyl transferase subunit alpha: G7077_02465; acetyl-CoA carboxylase carboxyl transferase subunit beta: G7077_09385; acetyl-CoA carboxylase biotin carboxyl carrier protein: accB (G7077_03520).
(2) Malonyl-CoA => Malonyl-[acyl-carrier protein]. Malonyl-CoA + Acyl-carrier protein <=> CoA + Malonyl-[acyl-carrier protein] (R01626, EC 2.3.1.39). Catalysed by [acyl-carrier-protein] S-malonyltransferase: fabD (G7077_11290).
(3) From the substrate of step 1: Acetyl-CoA => Acetyl-[acyl-carrier protein]. Reaction R01624. No gene is listed for this step.
(4) Acetyl-[acyl-carrier protein] + Malonyl-[acyl-carrier protein] => Acetoacetyl-[acp]. Reaction R04355. No gene is listed for this step.
* Alternative to steps 3-4: Acetyl-CoA + Malonyl-[acyl-carrier protein] => Acetoacetyl-[acp]. Acetyl-CoA + Malonyl-[acyl-carrier protein] <=> Acetoacetyl-[acp] + CoA + CO2 (R10707, EC 2.3.1.180). Catalysed by 3-oxoacyl-[acyl-carrier-protein] synthase III: G7077_08430.

Further reactions
* Acetoacetyl-[acp] => (3R)-3-Hydroxybutanoyl-[acyl-carrier protein]. (3R)-3-Hydroxybutanoyl-[acyl-carrier protein] + NADP+ <=> Acetoacetyl-[acp] + NADPH + H+ (R04533, EC 1.1.1.100). Catalysed by 3-oxoacyl-[acyl-carrier protein] reductase: G7077_04775, G7077_05350, fabG (G7077_11295).
* (3R)-3-Hydroxybutanoyl-[acyl-carrier protein] => But-2-enoyl-[acyl-carrier protein]. (3R)-3-Hydroxybutanoyl-[acyl-carrier protein] <=> But-2-enoyl-[acyl-carrier protein] + H2O (R04428, EC 4.2.1.59). Catalysed by 3-hydroxyacyl-[acyl-carrier-protein] dehydratase: fabZ (G7077_00180).
* But-2-enoyl-[acyl-carrier protein] => Butyryl-[acp]. Butyryl-[acp] + NAD+ <=> But-2-enoyl-[acyl-carrier protein] + NADH + H+ (R04429, EC 1.3.1.9). Catalysed by enoyl-[acyl-carrier protein] reductase I: fabI (G7077_05675); enoyl-[acyl-carrier protein] reductase II: G7077_05175.
* But-2-enoyl-[acyl-carrier protein] => Butyryl-[acp]. Butyryl-[acp] + NADP+ <=> But-2-enoyl-[acyl-carrier protein] + NADPH + H+ (R04430, EC 1.3.1.10). Catalysed by enoyl-[acyl-carrier protein] reductase I: fabI.
* 3-Oxohexanoyl-[acp] => (3R)-3-Hydroxyhexanoyl-[acyl-carrier protein]. (3R)-3-Hydroxyhexanoyl-[acyl-carrier protein] + NADP+ <=> 3-Oxohexanoyl-[acp] + NADPH + H+ (R04953, EC 1.1.1.100). Catalysed by 3-oxoacyl-[acyl-carrier protein] reductase: G7077_04775, G7077_05350, fabG.
* (3R)-3-Hydroxyhexanoyl-[acyl-carrier protein] => trans-Hex-2-enoyl-[acp]. (3R)-3-Hydroxyhexanoyl-[acyl-carrier protein] <=> trans-Hex-2-enoyl-[acp] + H2O (R04954, EC 4.2.1.59). Catalysed by 3-hydroxyacyl-[acyl-carrier-protein] dehydratase: fabZ.
* trans-Hex-2-enoyl-[acp] => Hexanoyl-[acp]. Hexanoyl-[acp] + NAD+ <=> trans-Hex-2-enoyl-[acp] + NADH + H+ (R04955, EC 1.3.1.9). Catalysed by enoyl-[acyl-carrier protein] reductase I: fabI; enoyl-[acyl-carrier protein] reductase II: G7077_05175.
* trans-Hex-2-enoyl-[acp] => Hexanoyl-[acp]. Hexanoyl-[acp] + NADP+ <=> trans-Hex-2-enoyl-[acp] + NADPH + H+ (R04956, EC 1.3.1.10). Catalysed by enoyl-[acyl-carrier protein] reductase I: fabI.
* 3-Oxooctanoyl-[acp] => (3R)-3-Hydroxyoctanoyl-[acyl-carrier protein]. (3R)-3-Hydroxyoctanoyl-[acyl-carrier protein] + NADP+ <=> 3-Oxooctanoyl-[acp] + NADPH + H+ (R04536, EC 1.1.1.100). Catalysed by 3-oxoacyl-[acyl-carrier protein] reductase: G7077_04775, G7077_05350, fabG.
* (3R)-3-Hydroxyoctanoyl-[acyl-carrier protein] => trans-Oct-2-enoyl-[acp]. (3R)-3-Hydroxyoctanoyl-[acyl-carrier protein] <=> trans-Oct-2-enoyl-[acp] + H2O (R04537, EC 4.2.1.59). Catalysed by 3-hydroxyacyl-[acyl-carrier-protein] dehydratase: fabZ.
* trans-Oct-2-enoyl-[acp] => Octanoyl-[acp]. Octanoyl-[acp] + NAD+ <=> trans-Oct-2-enoyl-[acp] + NADH + H+ (R04958, EC 1.3.1.9). Catalysed by enoyl-[acyl-carrier protein] reductase I: fabI; enoyl-[acyl-carrier protein] reductase II: G7077_05175.
* trans-Oct-2-enoyl-[acp] => Octanoyl-[acp]. Octanoyl-[acp] + NADP+ <=> trans-Oct-2-enoyl-[acp] + NADPH + H+ (R04959, EC 1.3.1.10). Catalysed by enoyl-[acyl-carrier protein] reductase I: fabI.
* 3-Oxodecanoyl-[acp] => (3R)-3-Hydroxydecanoyl-[acyl-carrier protein]. (3R)-3-Hydroxydecanoyl-[acyl-carrier protein] + NADP+ <=> 3-Oxodecanoyl-[acp] + NADPH (R04534, EC 1.1.1.100). Catalysed by 3-oxoacyl-[acyl-carrier protein] reductase: G7077_04775, G7077_05350, fabG.
* (3R)-3-Hydroxydecanoyl-[acyl-carrier protein] => trans-Dec-2-enoyl-[acp]. (3R)-3-Hydroxydecanoyl-[acyl-carrier protein] <=> trans-Dec-2-enoyl-[acp] + H2O (R04535, EC 4.2.1.59). Catalysed by 3-hydroxyacyl-[acyl-carrier-protein] dehydratase: fabZ.
* trans-Dec-2-enoyl-[acp] => Decanoyl-[acp]. Decanoyl-[acp] + NAD+ <=> trans-Dec-2-enoyl-[acp] + NADH + H+ (R04961, EC 1.3.1.9). Catalysed by enoyl-[acyl-carrier protein] reductase I: fabI; enoyl-[acyl-carrier protein] reductase II: G7077_05175.
* trans-Dec-2-enoyl-[acp] => Decanoyl-[acp]. Decanoyl-[acp] + NADP+ <=> trans-Dec-2-enoyl-[acp] + NADPH + H+ (R04962, EC 1.3.1.10). Catalysed by enoyl-[acyl-carrier protein] reductase I: fabI.
* 3-Oxododecanoyl-[acp] => (3R)-3-Hydroxydodecanoyl-[acyl-carrier protein]. (3R)-3-Hydroxydodecanoyl-[acyl-carrier protein] + NADP+ <=> 3-Oxododecanoyl-[acp] + NADPH + H+ (R04964, EC 1.1.1.100). Catalysed by 3-oxoacyl-[acyl-carrier protein] reductase: G7077_04775, G7077_05350, fabG.
* (3R)-3-Hydroxydodecanoyl-[acyl-carrier protein] => trans-Dodec-2-enoyl-[acp]. (3R)-3-Hydroxydodecanoyl-[acyl-carrier protein] <=> trans-Dodec-2-enoyl-[acp] + H2O (R04965, EC 4.2.1.59). Catalysed by 3-hydroxyacyl-[acyl-carrier-protein] dehydratase: fabZ.
* trans-Dodec-2-enoyl-[acp] => Dodecanoyl-[acyl-carrier protein]. Dodecanoyl-[acyl-carrier protein] + NAD+ <=> trans-Dodec-2-enoyl-[acp] + NADH + H+ (R04724, EC 1.3.1.9). Catalysed by enoyl-[acyl-carrier protein] reductase I: fabI; enoyl-[acyl-carrier protein] reductase II: G7077_05175.
* trans-Dodec-2-enoyl-[acp] => Dodecanoyl-[acyl-carrier protein]. Dodecanoyl-[acyl-carrier protein] + NADP+ <=> trans-Dodec-2-enoyl-[acp] + NADPH + H+ (R04725, EC 1.3.1.10). Catalysed by enoyl-[acyl-carrier protein] reductase I: fabI.
* 3-Oxotetradecanoyl-[acp] => (3R)-3-Hydroxytetradecanoyl-[acyl-carrier protein]. (3R)-3-Hydroxytetradecanoyl-[acyl-carrier protein] + NADP+ <=> 3-Oxotetradecanoyl-[acp] + NADPH + H+ (R04566, EC 1.1.1.100). Catalysed by 3-oxoacyl-[acyl-carrier protein] reductase: G7077_04775, G7077_05350, fabG.
* (3R)-3-Hydroxytetradecanoyl-[acyl-carrier protein] => trans-Tetradec-2-enoyl-[acp]. (3R)-3-Hydroxytetradecanoyl-[acyl-carrier protein] <=> trans-Tetradec-2-enoyl-[acp] + H2O (R04568, EC 4.2.1.59). Catalysed by 3-hydroxyacyl-[acyl-carrier-protein] dehydratase: fabZ.
* trans-Tetradec-2-enoyl-[acp] => Tetradecanoyl-[acp]. Tetradecanoyl-[acp] + NAD+ <=> trans-Tetradec-2-enoyl-[acp] + NADH + H+ (R04966, EC 1.3.1.9). Catalysed by enoyl-[acyl-carrier protein] reductase I: fabI; enoyl-[acyl-carrier protein] reductase II: G7077_05175.
* trans-Tetradec-2-enoyl-[acp] => Tetradecanoyl-[acp]. Tetradecanoyl-[acp] + NADP+ <=> trans-Tetradec-2-enoyl-[acp] + NADPH + H+ (R04967, EC 1.3.1.10). Catalysed by enoyl-[acyl-carrier protein] reductase I: fabI.
* 3-Oxohexadecanoyl-[acp] => (3R)-3-Hydroxypalmitoyl-[acyl-carrier protein]. (3R)-3-Hydroxypalmitoyl-[acyl-carrier protein] + NADP+ <=> 3-Oxohexadecanoyl-[acp] + NADPH + H+ (R04543, EC 1.1.1.100). Catalysed by 3-oxoacyl-[acyl-carrier protein] reductase: G7077_04775, G7077_05350, fabG.
* (3R)-3-Hydroxypalmitoyl-[acyl-carrier protein] => trans-Hexadec-2-enoyl-[acp]. (3R)-3-Hydroxypalmitoyl-[acyl-carrier protein] <=> trans-Hexadec-2-enoyl-[acp] + H2O (R04544, EC 4.2.1.59). Catalysed by 3-hydroxyacyl-[acyl-carrier-protein] dehydratase: fabZ.
* trans-Hexadec-2-enoyl-[acp] => Hexadecanoyl-[acp]. Hexadecanoyl-[acp] + NAD+ <=> trans-Hexadec-2-enoyl-[acp] + NADH + H+ (R04969, EC 1.3.1.9). Catalysed by enoyl-[acyl-carrier protein] reductase I: fabI; enoyl-[acyl-carrier protein] reductase II: G7077_05175.
* trans-Hexadec-2-enoyl-[acp] => Hexadecanoyl-[acp]. Hexadecanoyl-[acp] + NADP+ <=> trans-Hexadec-2-enoyl-[acp] + NADPH + H+ (R04970, EC 1.3.1.10). Catalysed by enoyl-[acyl-carrier protein] reductase I: fabI.
* trans-Hexadec-2-enoyl-CoA <=> (S)-3-Hydroxyhexadecanoyl-CoA. (S)-3-Hydroxyhexadecanoyl-CoA <=> trans-Hexadec-2-enoyl-CoA + H2O (R04738, EC 4.2.1.17). Catalysed by enoyl-CoA hydratase: G7077_04190.
* trans-Tetradec-2-enoyl-CoA <=> (S)-3-Hydroxytetradecanoyl-CoA. (S)-3-Hydroxytetradecanoyl-CoA <=> trans-Tetradec-2-enoyl-CoA + H2O (R04740, EC 4.2.1.17). Catalysed by enoyl-CoA hydratase: G7077_04190.
* 2-trans-Dodecenoyl-CoA <=> (S)-3-Hydroxydodecanoyl-CoA. (S)-3-Hydroxydodecanoyl-CoA <=> 2-trans-Dodecenoyl-CoA + H2O (R04170, EC 4.2.1.17). Catalysed by enoyl-CoA hydratase: G7077_04190.
* trans-Dec-2-enoyl-CoA <=> (S)-Hydroxydecanoyl-CoA. (S)-Hydroxydecanoyl-CoA <=> trans-Dec-2-enoyl-CoA + H2O (R04744, EC 4.2.1.17). Catalysed by enoyl-CoA hydratase: G7077_04190.
* trans-Oct-2-enoyl-CoA <=> (S)-3-Hydroxyoctanoyl-CoA. (S)-3-Hydroxyoctanoyl-CoA <=> trans-Oct-2-enoyl-CoA + H2O (R04746, EC 4.2.1.17). Catalysed by enoyl-CoA hydratase: G7077_04190.
* trans-Hex-2-enoyl-CoA <=> (S)-Hydroxyhexanoyl-CoA. (S)-Hydroxyhexanoyl-CoA <=> trans-Hex-2-enoyl-CoA + H2O (R04749, EC 4.2.1.17). Catalysed by enoyl-CoA hydratase: G7077_04190.
* 3-Oxohexanoyl-CoA <=> Butanoyl-CoA + Acetyl-CoA. Acetyl-CoA + Butanoyl-CoA <=> CoA + 3-Oxohexanoyl-CoA (R01177, EC 2.3.1.9). Catalysed by acetyl-CoA C-acetyltransferase: G7077_02260.
* Crotonoyl-CoA <=> (S)-3-Hydroxybutanoyl-CoA. (S)-3-Hydroxybutanoyl-CoA <=> Crotonoyl-CoA + H2O (R03026, EC 4.2.1.17). Catalysed by enoyl-CoA hydratase: G7077_04190.
* Acetoacetyl-CoA <=> Acetyl-CoA. 2 Acetyl-CoA <=> CoA + Acetoacetyl-CoA (R00238, EC 2.3.1.9). Catalysed by acetyl-CoA C-acetyltransferase: G7077_02260.
* Hexadecanoic acid => Palmitoyl-CoA. ATP + Hexadecanoic acid + CoA <=> AMP + Palmitoyl-CoA + Diphosphate (R01280, EC 6.2.1.3). Catalysed by long-chain-fatty-acid---CoA ligase: G7077_06130.
* 3-Oxostearoyl-[acp] => (3R)-3-Hydroxyoctadecanoyl-[acyl-carrier protein]. 3-Oxostearoyl-[acp] + NADPH + H+ <=> (3R)-3-Hydroxyoctadecanoyl-[acyl-carrier protein] + NADP+ (R07763, EC 1.1.1.100). Catalysed by 3-oxoacyl-[acyl-carrier protein] reductase: G7077_04775, G7077_05350, fabG.
* (3R)-3-Hydroxyoctadecanoyl-[acyl-carrier protein] => (2E)-Octadecenoyl-[acp]. (3R)-3-Hydroxyoctadecanoyl-[acyl-carrier protein] <=> (2E)-Octadecenoyl-[acp] + H2O (R07764, EC 2.3.1.-, 4.2.1.-). Catalysed by 3-hydroxyacyl-[acyl-carrier-protein] dehydratase: fabZ.
* (2E)-Octadecenoyl-[acp] => Octadecanoyl-[acyl-carrier protein]. (2E)-Octadecenoyl-[acp] + NADH + H+ <=> Octadecanoyl-[acyl-carrier protein] + NAD+ (R07765, EC 1.3.1.9). Catalysed by enoyl-[acyl-carrier protein] reductase I: fabI; enoyl-[acyl-carrier protein] reductase II: G7077_05175.

This pathway is Fatty acid metabolism - Sphingomonas piscis.
KEGG pathway spii01212
Class: Pathway map

Modules complete in this genome
* beta-Oxidation, acyl-CoA synthesis (M00086)
* Fatty acid biosynthesis, initiation (M00082)
